Saccharomyces cerevisiae (baker's yeast) SEED model (ModelSEED/ProjectNotebooks): Phenylalanine, tyrosine and tryptophan biosynthesis
Organism: Saccharomyces cerevisiae
16 reactions and 10 genes.
The model file names no subsystems; reactions are grouped by the subsystem or pathway that their identifiers have in BiGG, VMH, KEGG or MetaCyc, so a group may be only a fragment of its pathway.

reaction | equation | compartment | EC | gene rule | PMID
Phosphoenolpyruvate:D-erythrose-4-phosphate | H2O + Phosphoenolpyruvate + D-Erythrose4-phosphate → Phosphate + H+ + DAHP | cytosol | 2.5.1.54 | ARO3 | -
2-Dehydro-3-deoxy-D-arabino-heptonate 7-phosphate phosphate-lyase | DAHP → Phosphate + H+ + 5-Dehydroquinate | cytosol | 4.2.3.4 | ARO1 | -
3-Dehydroquinate hydro-lyase | 5-Dehydroquinate → H2O + 3-Dehydroshikimate | cytosol | 4.2.1.10 | ARO1 | -
Shikimate:NADP+ 5-oxidoreductase | NADPH + H+ + 3-Dehydroshikimate → NADP + Shikimate | cytosol | 1.1.1.25 | ARO1 | -
ATP:shikimate 3-phosphotransferase | ATP + Shikimate → ADP + 3-phosphoshikimate | cytosol | 2.7.1.71 | ARO1 | -
Phosphoenolpyruvate:3-phosphoshikimate | Phosphoenolpyruvate + 3-phosphoshikimate → Phosphate + H+ + 5-O--1-Carboxyvinyl-3-phosphoshikimate | cytosol | 2.5.1.19 | ARO1 | -
5-O-(1-Carboxyvinyl)-3-phosphoshikimate phosphate-lyase | 5-O--1-Carboxyvinyl-3-phosphoshikimate → Phosphate + H+ + Chorismate | cytosol | 4.2.3.5 | ARO2 | -
Chorismate pyruvate-lyase (amino-accepting) | L-Glutamine + Chorismate → Pyruvate + L-Glutamate + H+ + Anthranilate | cytosol | 4.1.3.27 | TRP2 or TRP3 | -
N-(5-Phospho-D-ribosyl)anthranilate:pyrophosphate | Anthranilate + PRPP → PPi + N-5-phosphoribosyl-anthranilate | cytosol | 2.4.2.18 | TRP4 | -
N-(5-Phospho-beta-D-ribosyl)anthranilate ketol-isomerase | N-5-phosphoribosyl-anthranilate → 1-(2-carboxyphenylamino)-1-deoxyribulose 5-phosphate | cytosol | 5.3.1.24 | TRP1 | -
1-(2-Carboxyphenylamino)-1-deoxy-D-ribulose-5-phosphate | H+ + 1-(2-carboxyphenylamino)-1-deoxyribulose 5-phosphate → H2O + CO2 + Indoleglycerol phosphate | cytosol | 4.1.1.48 | TRP3 | -
Chorismate pyruvatemutase | Chorismate → Prephenate | cytosol | 5.4.99.5 | ARO7 | -
Prephenate hydro-lyase (decarboxylating) | H+ + Prephenate → H2O + CO2 + Phenylpyruvate | cytosol | 4.2.1.51 | PHA2 | -
Prephenate:NADP+ oxidoreductase(decarboxylating) | NADP + Prephenate → NADPH + CO2 + p-hydroxyphenylpyruvate | cytosol | 1.3.1.13 | TYR1 | -
Prephenate:NAD+ oxidoreductase(decarboxylating) | NAD + Prephenate → NADH + CO2 + p-hydroxyphenylpyruvate | cytosol | 1.3.1.12 | unknown gene | -
Phosphoenolpyruvate:D-erythrose-4-phosphate | H2O + Phosphoenolpyruvate + D-Erythrose4-phosphate → Phosphate + H+ + DAHP | cytosol | 2.5.1.54 | ARO3 | -

Genes: TRP2, TRP3, ARO1, TRP1, PHA2, TYR1, ARO3, ARO2, ARO7, TRP4